One subsystem of 28188.26 (emmamglass/Bacterial_Pathogens_GENRE_Database), a genome-scale metabolic model of Capnocytophaga canimorsus: 9 reactions and 13 genes.
The model file names no subsystems; reactions are grouped by the subsystem or pathway that their identifiers have in BiGG, VMH, KEGG or MetaCyc, so a group may be only a fragment of its pathway.
Identifiers like capq:CGC52_03820 are KEGG genes, often of other species, which seem to stand in for this genome's matching genes.

1. Phenylalanine Transaminase, EC 2.6.1.1, 2.6.1.5, 2.6.1.57
   Phenylpyruvate + L-Glutamate <-> L-Phenylalanine + 2-Oxoglutarate  (cytosol)
   Genes: capq:CGC52_03820 or pmut:DPM13_18890 or ccm:Ccan_13360 or mdv:C5Q96_00430 or ccm:Ccan_18440

2. 2-phenylacetamide amidohydrolase, EC 3.5.1.4
   2-Phenylacetamide + H2O + H+ <-> NH3 + PACT  (cytosol)
   Genes: lagg:B0E33_10030

3. Phenylacetate-Coa Ligase, EC 6.2.1.30
   CoA + PACT + ATP -> Phenylacetyl-CoA + PPi + AMP + 2 H+  (cytosol)
   Genes: dba:Dbac_1405 or dalk:DSCA_28400

4. Phenylacetyl-Coa:Oxygen Oxidoreductase (1,2-Epoxidizing), EC 1.14.13.149
   NADPH + O2 + H+ + Phenylacetyl-CoA -> 2-(1,2-Epoxy-1,2-dihydrophenyl)acetyl-CoA + H2O + NADP  (cytosol)
   Genes: ccm:Ccan_11070 or psyo:PB01_19150

5. phenylacetyl-CoA:quinone oxidoreductase, EC 1.17.5.1
   H2O + 2 Chinone + Phenylacetyl-CoA <-> Phenylglyoxylyl-CoA + 2 Quinol  (cytosol)
   Genes: azd:CDA09_15505

6. phenylglyoxylyl-CoA hydrolase, EC 3.1.2.25
   H2O + Phenylglyoxylyl-CoA -> Benzoylformate + CoA + H+  (cytosol)
   Genes: azd:CDA09_15505

7. Caffeoyl-CoA O-methyltransferase, EC 2.1.1.104
   Caffeoyl-CoA + S-Adenosyl-L-methionine <-> Feruloyl-CoA + S-Adenosyl-homocysteine + H+  (cytosol)
   Genes: ccyn:CGC48_08310

8. 2-hydroxy-6-ketononotrienedioate hydrolase, EC 3.7.1.-, 3.7.1.14
   2-Hydroxy-6-ketononatrienedioate + H2O -> Oxopent-4-enoate + H+ + Fumarate  (cytosol)
   Genes: asl:Aeqsu_1870

9. 2-Hydroxy-6-Oxonona-2,4-Diene-1,9-Dioate Succinylhydrolase, EC 3.7.1.-, 3.7.1.14
   2-Hydroxy-6-oxonona-2,4-diene-1,9-dioate + H2O -> Succinate + H+ + Oxopent-4-enoate  (cytosol)
   Genes: asl:Aeqsu_1870

Genes: capq:CGC52_03820, pmut:DPM13_18890, ccm:Ccan_13360, mdv:C5Q96_00430, ccm:Ccan_18440, dba:Dbac_1405, dalk:DSCA_28400, lagg:B0E33_10030, ccyn:CGC48_08310, ccm:Ccan_11070, psyo:PB01_19150, asl:Aeqsu_1870, azd:CDA09_15505

Subsystem: Phenylalanine metabolism